EMBL GEMs Eubacterium sulci ATCC 35585: Exchange and demand reactions
Organism: Eubacterium sulci ATCC 35585
101 reactions.

Boundary reactions, extracellular space, both ways: H2O; H+; L-Leucine; 3-Oxoadipate; L-alanine-D-glutamate-meso-2,6-diaminoheptanedioate; L-Alanine; Chloride; 5-Methylthio-D-ribose; L-Arabinose; 4-Aminobutanoate; Acetoacetate; Acetaldehyde; Acetate; Choline; Phosphate; Riboflavin; Ammonium; Adenine; L-Malate; D-Alanyl-D-alanine; D-Alanine; Glycine; L-Threonine; L-Arginine; Cys-Gly; N-Acetyl-D-glucosamine(anhydrous)N-Acetylmuramic acid; Fe3+; L-Lysine; Ornithine; Potassium; L-Proline; Beta-Alanine; Butyrate (n-C4:0); Benzoate; Calcium; 1,5-Diaminopentane; L-Citrulline; Magnesium; Mn2+; Co2+; Zinc; Succinate; Formate; CO2; L-Carnitine; Cytosine; Cu2+; O2; L-Glutamate; Decanoate (n-C10:0); D-Serine; D-Fructose 6-phosphate; Fe2+; Folate; Galactitol; Reduced glutathione; D-Glucuronate; Glycine betaine; Glycolate; Oxidized glutathione; Hydrogen peroxide; Guanine; Hydrogen sulfide; L-Histidine; Hypoxanthine; Hexanoate (n-C6:0); Isocitrate; L-Isoleucine; L-Lactate; Two linked disacharide pentapeptide murein units (uncrosslinked, middle of chain); Two disacharide linked murein units, pentapeptide crosslinked tetrapeptide (A2pm->D-ala) (middle of chain); Two disacharide linked murein units, pentapeptide corsslinked tripeptide (A2pm->A2pm) (middle of chain); Three linked disacharide pentapeptide murein units (uncrosslinked, middle of chain); Three disacharide linked murein units (pentapeptide crosslinked tetrapeptide (A2pm->D-ala) tetrapeptide corsslinked tetrapeptide (A2pm->D-ala)) (middle of chain); Two disacharide linked murein units, tetrapeptide corsslinked tetrapeptide (A2pm->D-ala) (middle of chain); Three disacharide linked murein units (tetrapeptide crosslinked tetrapeptide (A2pm->D-ala) & tetrapeptide corsslinked tetrapeptide (A2pm->D-ala)) (middle of chain); Two linked disacharide pentapeptide and tetrapeptide murein units (uncrosslinked, middle of chain); Two linked disacharide tetrapeptide murein units (uncrosslinked, middle of chain); Two linked disacharide tetrapeptide and tripeptide murein units (uncrosslinked, middle of chain); Two linked disacharide pentapeptide and tripeptide murein units (uncrosslinked, middle of chain); L-Methionine; Undecaprenyl-diphospho-N-acetylmuramoyl-(N-acetylglucosamine)-L-ala-D-glu-meso-2,6-diaminopimeloyl-D-ala-D-ala; Undecaprenyl diphosphate; Nitrite; Nitrate; Octanoate (n-C8:0); (R)-Pantothenate; Putrescine; L-Tryptophan; L-Valine; Spermidine; D-Sorbitol; Sulfur; Thymine; Tetradecenoate (n-C14:1); Undecaprenyl phosphate; Uracil.
Boundary reactions, cytosol, leaves the system: P-Cresol; 4-Hydroxy-benzyl alcohol; 5'-deoxyribose; Siroheme.